Pentose phosphate pathway in Nostoc sp. (strain PCC 7120 / UTEX 2576)
Subsystem of Path2Models BMID000000140330, a genome-scale metabolic model of Nostoc sp. (strain PCC 7120 / UTEX 2576). It holds 25 reactions and 23 genes.
The model assigns no subsystems; reactions are grouped by the KEGG pathway of their KEGG reaction, so a group may be only a fragment of its pathway. Arrows are two-way because the pipeline did not curate directions.

- D-fructofuranose 1,6-bisphosphate(4-) ⇌ D-glyceraldehyde 3-phosphate + glycerone phosphate in the intracellular. D-fructose-1,6-bisphosphate D-glyceraldehyde-3-phosphate-lyase (glycerone-phosphate-forming) (EC 4.1.2.13), encoded by all3735 or all4563. KEGG R01068, R01070.
- pyruvate + D-glyceraldehyde 3-phosphate ⇌ 2-dehydro-3-deoxy-6-phosphonato-D-gluconate(3-) in the intracellular. 2-dehydro-3-deoxy-D-gluconate-6-phosphate D-glyceraldehyde-3-phosphate-lyase (EC 4.1.2.-, 4.1.2.14), encoded by all4771. KEGG R05605.
- D-glyceraldehyde 3-phosphate + acetaldehyde ⇌ 2-deoxy-D-ribofuranose 5-phosphate(2-) in the intracellular. 2-deoxy-D-ribose-5-phosphate acetaldehyde-lyase (D-glyceraldehyde-3-phosphate-forming) (EC 4.1.2.4), encoded by alr4174. KEGG R01066.
- H(+) + 2-deoxy-D-ribofuranose 5-phosphate(2-) + ADP ⇌ ATP + Deoxyribose in the intracellular. R02750 (EC 2.7.1.15), encoded by all1784. KEGG R02750.
- sedoheptulose 7-phosphate(2-) + D-glyceraldehyde 3-phosphate ⇌ D-xylulose 5-phosphate(2-) + D-ribose 5-phosphate in the intracellular. Sedoheptulose-7-phosphate:D-glyceraldehyde-3-phosphate glycolaldehyde transferase (EC 2.2.1.1), encoded by all4052 or alr3344. KEGG R01641.
- H(+) + AMP + 5-phosphoribosyl diphosphate ⇌ ATP + D-ribose 5-phosphate in the intracellular. ATP:D-ribose-5-phosphate diphosphotransferase (EC 2.7.6.1), encoded by alr4670. KEGG R01049.
- H(+) + ADP + D-ribose 5-phosphate ⇌ ATP + beta-D-ribose in the intracellular. ATP:D-ribose 5-phosphotransferase (EC 2.7.1.15), encoded by all1784. KEGG R01051.
- D-ribulose 5-phosphate(2-) ⇌ D-ribose 5-phosphate in the intracellular. D-ribose-5-phosphate aldose-ketose-isomerase (EC 5.3.1.20, 5.3.1.6), encoded by all0888. KEGG R01056.
- D-xylulose 5-phosphate(2-) ⇌ D-ribulose 5-phosphate(2-) in the intracellular. D-Ribulose-5-phosphate 3-epimerase (EC 5.1.3.1), encoded by alr0782. KEGG R01529.
- CO(2) + D-ribulose 5-phosphate(2-) + NADPH ⇌ 6-phosphonatooxy-D-gluconate + NADP(+) in the intracellular. 6-phospho-D-gluconate:NADP+ 2-oxidoreductase (decarboxylating) (EC 1.1.1.-, 1.1.1.44), encoded by alr5275. KEGG R01528.
- H2O + 6-O-phosphono-D-glucono-1,5-lactone ⇌ H(+) + 6-phosphonatooxy-D-gluconate in the intracellular. 6-Phospho-D-glucono-1,5-lactone lactonohydrolase (EC 3.1.1.31), encoded by alr1602. KEGG R02035.
- H(+) + 6-phosphonatooxy-D-gluconate + ADP ⇌ ATP + D-gluconate in the intracellular. ATP:D-Gluconate 6-phosphotransferase (EC 2.7.1.12), encoded by alr3086. KEGG R01737.
- H(+) + 2-dehydro-D-gluconate + NADPH ⇌ D-gluconate + NADP(+) in the intracellular. D-gluconate:NADP+ 2-oxidoreductase (EC 1.1.1.215), encoded by all8087. KEGG R01739.
- H(+) + D-gluconate + FAD ⇌ H(+) + FADH2 + 2-dehydro-D-gluconate in the intracellular. D-Gluconate:(acceptor) 2-oxidoreductase (EC 1.1.99.3), encoded by all8087. KEGG R01741.
- H(+) + 6-O-phosphono-D-glucono-1,5-lactone + NADPH ⇌ NADP(+) + beta-D-glucose 6-phosphate(2-) in the intracellular. D-glucose-6-phosphate:NADP+ 1-oxidoreductase (EC 1.1.1.49), encoded by all4019. KEGG R00835, R02736.
- alpha-D-glucose 6-phosphate(2-) ⇌ beta-D-glucose 6-phosphate(2-) in the intracellular. alpha-D-Glucose 6-phosphate ketol-isomerase (EC 5.1.3.15, 5.3.1.9), encoded by alr1050. KEGG R02739.
- H(+) + D-glucono-1,5-lactone + NADPH ⇌ beta-D-glucose + NADP(+) in the intracellular. beta-D-Glucose:NADP+ 1-oxoreductase (EC 1.1.1.119, 1.1.1.47), encoded by all3836. KEGG R01521.
- H(+) + NADH(2-) + D-glucono-1,5-lactone ⇌ beta-D-glucose + NAD(+) in the intracellular. beta-D-Glucose:NAD+ 1-oxoreductase (EC 1.1.1.118, 1.1.1.47), encoded by all3836. KEGG R01520.
- beta-D-glucose + dioxygen ⇌ hydrogen peroxide + D-glucono-1,5-lactone in the intracellular. beta-D-Glucose:oxygen 1-oxidoreductase (EC 1.1.3.4, 1.1.3.5), encoded by all3836. KEGG R01522.
- D-xylulose 5-phosphate(2-) + D-erythrose 4-phosphate(2-) ⇌ D-glyceraldehyde 3-phosphate + beta-D-fructofuranose 6-phosphate(2-) in the intracellular. D-Fructose 6-phosphate:D-glyceraldehyde-3-phosphate glycolaldehyde transferase (EC 2.2.1.1), encoded by all4052 or alr3344. KEGG R01067, R01830.
- D-erythrose 4-phosphate(2-) + beta-D-fructofuranose 6-phosphate(2-) ⇌ sedoheptulose 7-phosphate(2-) + D-glyceraldehyde 3-phosphate in the intracellular. sedoheptulose-7-phosphate:D-glyceraldehyde-3-phosphate glyceronetransferase (EC 2.2.1.2), encoded by all2563 or all4020. KEGG R01827, R08575.
- H(+) + D-fructofuranose 1,6-bisphosphate(4-) + ADP ⇌ ATP + beta-D-fructofuranose 6-phosphate(2-) in the intracellular. ATP:D-fructose-6-phosphate 1-phosphotransferase (EC 2.7.1.11), encoded by all7335 or alr1913 or all4021 or alr1041. KEGG R00756, R04779.
- H2O + D-fructofuranose 1,6-bisphosphate(4-) ⇌ beta-D-fructofuranose 6-phosphate(2-) + phosphate in the intracellular. D-Fructose-1,6-bisphosphate 1-phosphohydrolase (EC 3.1.3.11), encoded by all4021 or alr1041 or all7335 or alr1913. KEGG R00762, R04780.
- beta-D-fructofuranose 6-phosphate(2-) ⇌ alpha-D-glucose 6-phosphate(2-) in the intracellular. alpha-D-Glucose 6-phosphate ketol-isomerase (EC 5.3.1.9), encoded by alr1050. KEGG R02740.
- H(+) + AMP + D-fructofuranose 1,6-bisphosphate(4-) ⇌ ADP + beta-D-fructofuranose 6-phosphate(2-) in the intracellular. ADP:D-fructose-6-phosphate 1-phosphotransferase (EC 2.7.1.146), encoded by all4021 or all7335 or alr1041 or alr1913. KEGG R05805, R09084.

Genes: all3735, all4563, all7335, alr1913, all4021, alr1041, alr1050, all4771, all1784, alr4174, alr4670, all4052, alr3344, all0888, alr0782, alr5275, alr1602, all4019, alr3086, all3836, all2563, all4020, all8087